EMBL GEMs Bacillus licheniformis DSM 13 ATCC 14580 ATCC 14580 DSM 13, a genome-scale metabolic model of Bacillus licheniformis DSM 13 ATCC 14580 ATCC 14580 DSM 13: subsystems with one or two reactions
The model file names no subsystems; reactions are grouped by the subsystem or pathway that their identifiers have in BiGG, VMH, KEGG or MetaCyc, so a group may be only a fragment of its pathway.

1 2 Propanediol Catabolism
1. R Propane 1 2 diol dehydratase (12PPDRDH)
   (R)-Propane-1,2-diol => H2O + Propanal  (cytosol)
2. Methylmalonate-semialdehyde dehydrogenase (propanol) (MMSAD2), EC 1.2.1.87
   CoA + NAD+ + Propanal <=> H+ + NADH + Propanoyl-CoA  (cytosol)
   Genes: iolA

Ubiquinone and other terpenoid-quinone biosynthesis
1. 2 succinyl 6 hydroxy 2 4 cyclohexadiene 1 carboxylate synthase (2S6HCCi), EC 2.2.1.9, 2.5.1.64, 4.1.1.71
   2-Oxoglutarate + H+ + Isochorismate => 2-Succinyl-6-hydroxy-2,4-cyclohexadiene-1-carboxylate + CO2 + Pyruvate  (cytosol)
   Genes: menD

Aromatic Compounds Degradation, B Ketoadipate pathway
1. 4 hydroxybenzoate NADPHoxygen oxidoreductase  3 hydroxylating (4HBHYOX), EC 1.14.13.33
   4-Hydroxybenzoate + H+ + NADPH + O2 => H2O + NADP+ + 3,4-Dihydroxybenzoate  (cytosol)
   Genes: pobA

Carbohydrate Metabolism
1. Acetolactate decarboxylase (ACLDC), EC 4.1.1.5
   (S)-2-Acetolactate + H+ => CO2 + R Acetoin  (cytosol)
   Genes: budA

Propanoate metabolism
1. Acetyl-CoA synthase (propionate) (ACS2), EC 6.2.1.17
   ATP + CoA + Propionate (n-C3:0) => AMP + Propanoyl-CoA + Diphosphate  (cytosol)
   Genes: SR852_RS14215 or acsA
2. Propionyl-CoA carboxylase (PPCOAC), EC 6.4.1.3
   ATP + Bicarbonate + Propanoyl-CoA => ADP + H+ + (S)-Methylmalonyl-CoA + Phosphate  (cytosol)
   Genes: SR852_RS14210 or SR852_RS12040

Alternate Carbon, Butanediol Metabolism
1. Acetoin dehydrogenase (ACTD2)
   CoA + NAD+ + R Acetoin => Acetaldehyde + Acetyl-CoA + H+ + NADH  (cytosol)
   Genes: (SR852_RS09320 and SR852_RS09315 and SR852_RS09310) or (SR852_RS20715 and SR852_RS20710 and WP_003179858.1 and lpdA)

Pyruvate Met
1. Acylphosphatase (2) (ACYP_2), EC 3.6.1.7
   Acetyl phosphate + H2O => Acetate + H+ + Phosphate  (cytosol)
   Genes: SR852_RS21015

Purine metabolism (De novo)
1. Phosphoribosylaminoimidazole carboxylase  ATP dependent (AIRC1)
   5-amino-1-(5-phospho-D-ribosyl)imidazole + ATP + CO2 + H2O => 5-amino-1-(5-phospho-D-ribosyl)imidazole-4-carboxylate + ADP + 2 H+ + Phosphate  (cytosol)
   Genes: purE and purK

Stickland Reaction
1. D-alanine transaminase (ALATA_D), EC 2.6.1.21
   2-Oxoglutarate + D-Alanine <=> D-Glutamate + Pyruvate  (cytosol)
   Genes: dat

Redox Metabolism
1. Aldehyde dehydrogenase  formaldehyde  NAD (ALDD1), EC 1.2.1.46
   Formaldehyde + H2O + NAD+ => Formate + 2 H+ + NADH  (cytosol)
   Genes: yfmT or SR852_RS13640

Sulfur metabolism
1. Adenosine 5'-phosphosulfate reductase; (APSR), EC 1.8.4.10
   Adenosine 5'-phosphosulfate + Reduced thioredoxin => AMP + 2 H+ + Sulfite + Oxidized thioredoxin  (cytosol)
   Genes: SR852_RS16005
2. Thiosulfate Reductase (TSULR3e), EC 2.8.1.3
   2 Reduced glutathione + Thiosulfate <=> Oxidized glutathione + Hydrogen sulfide + Sulfite  (cytosol)

ARG transport
1. Arginine/ornithine antiporter (ARGORNt7)
   Ornithine [cytosol] + L-Arginine [extracellular space] <=> L-Arginine [cytosol] + Ornithine [extracellular space]
   Genes: arcD

Glycine, serine and threonine metabolism
1. Betaine-aldehyde dehydrogenase (BETALDHx), EC 1.2.1.8
   Betaine aldehyde + H2O + NAD+ => Glycine betaine + 2 H+ + NADH  (cytosol)
   Genes: betB
2. Glycine-cleavage complex (GCCa), EC 1.4.4.2
   Glycine + H+ + Lipoylprotein => CO2 + S Aminomethyldihydrolipoylprotein  (cytosol)
   Genes: gcvPB and gcvPA

Other Amino Acid Metabolism
1. Choline dehydrogenase (CHOLD), EC 1.1.1.1
   Choline + NAD+ => Betaine aldehyde + H+ + NADH  (cytosol)
   Genes: SR852_RS06460
2. D amino acid oxidase (DALAOX), EC 1.4.3.3
   D-Alanine + H2O + O2 => Hydrogen peroxide + Ammonium + Pyruvate  (cytosol)
   Genes: thiO

Other function
1. Choline dehydrogenase  FAD dependent (CHOLD2), EC 1.1.99.1
   Choline + FAD => Betaine aldehyde + FADH2  (cytosol)
   Genes: SR852_RS08560

Alternate Carbon and Nitrogen source, Amines and Polyamines Metabolism
1. CHOLINE-SULFATASE-RXN (CHOLSH), EC 3.1.6.6
   H2O + Choline sulfate => Choline + H+ + Sulfate  (cytosol)
   Genes: ltaS

Secondary transporters
1. 2-dehydro-3-deoxy-D-gluconate transport via proton symport, reversible (DDGLCNt2r)
   2-Dehydro-3-deoxy-D-gluconate [extracellular space] + H+ [extracellular space] <=> 2-Dehydro-3-deoxy-D-gluconate [cytosol] + H+ [cytosol]
   Genes: kdgT
2. D sorbitol transport in via proton symport (SBTt2)
   H+ [extracellular space] + D-Sorbitol [extracellular space] => H+ [cytosol] + D-Sorbitol [cytosol]
   Genes: SR852_RS07395

Folate biosynthesis
1. Dihydroneopterin aldolase (DHNPA_1)
   Dihydroneopterin => Glycolaldehyde + 2 Amino 4 hydroxy 6 hydroxymethyl 7 8 dihydropteridine  (cytosol)
   Genes: folB

Riboflavin metabolism
1. GTP cyclohydrolase II (GTPCII)
   GTP + 3 H2O => Formate + 2 H+ + Diphosphate + 2 5 Diamino 6 hydroxy 4 5 phosphoribosylamino pyrimidine  (cytosol)
   Genes: SR852_RS12520
2. Diaminohydroxyphosphoribosylaminopyrimidine deaminase (DHPPDA)
   H+ + H2O + 2 5 Diamino 6 hydroxy 4 5 phosphoribosylamino pyrimidine => 5-Amino-6-(5'-phosphoribosylamino)uracil + Ammonium  (cytosol)
   Genes: ribD

Fructose and mannose metabolism
1. D Fructose 1 phosphate D glyceraldehyde 3 phosphate lyase (FBA2), EC 4.1.2.13
   D-Fructose 1-phosphate <=> Dihydroxyacetone phosphate + D-Glyceraldehyde  (cytosol)
   Genes: fba or SR852_RS05195
2. D sorbitol dehydrogenase  D fructose producing (SBTD_D2), EC 1.1.1.15
   NAD+ + D-Sorbitol => D-Fructose + H+ + NADH  (cytosol)

Methane metabolism
1. Formate dehydrogenase (FDH), EC 1.2.1.2
   Formate + NAD+ => CO2 + NADH  (cytosol)
   Genes: (SR852_RS14035 and fdhD) or (fdhF and fdhD) or (fdhD and fdhF)

Energy Metabolism
1. Quinon:iron(III) oxidoreductase (FERIRDe)
   2 Fe3+ [extracellular space] + Ubiquinol [cytosol] => 2 Fe2+ [extracellular space] + 2 H+ [extracellular space] + Ubiquinone [cytosol]

TCA cycle
1. FRD5, EC 1.3.99.1
   Fumarate + Menaquinol 6 => Succinate + Menaquinone 6  (cytosol)
2. Pyruvate carboxylase (PC), EC 6.4.1.1
   ATP + Bicarbonate + Pyruvate => ADP + H+ + Oxaloacetate + Phosphate  (cytosol)
   Genes: SR852_RS14195 or pyc

Glycolysis
1. GADktpp, EC 1.1.99.3
   FAD [cytosol] + D-Gluconate [periplasm] <=> FADH2 [cytosol] + 2-Dehydro-D-gluconate [periplasm]

Putative Transporters
1. D-galactarte transport via proton symport, reversible (GALCTt2r)
   D-Galactarate [extracellular space] + H+ [extracellular space] <=> D-Galactarate [cytosol] + H+ [cytosol]
   Genes: SR852_RS03210
2. D-glucarate transport via proton symport, reversible (GLCRt2r)
   D-Glucarate [extracellular space] + H+ [extracellular space] <=> D-Glucarate [cytosol] + H+ [cytosol]
   Genes: SR852_RS03210 or SR852_RS01615

One carbon pool by folate
1. Glycine cleavage complex (GCCb), EC 2.1.2.10
   5,6,7,8-Tetrahydrofolate + S Aminomethyldihydrolipoylprotein => 5,10-Methylenetetrahydrofolate + Ammonium + Dihydrolipolprotein  (cytosol)
   Genes: gcvT or (gcvT and gcvH)

Calvin cycle/Pentose phosphate pathway
1. Glyoxalase I; Ni-dependent (GLYOX_1), EC 4.4.1.5
   (R)-S-Lactoylglutathione <=> Reduced glutathione + Methylglyoxal  (cytosol)
   Genes: SR852_RS04705

Terpenoid backbone biosynthesis
1. Hydroxymethylglutaryl-CoA lyase (HMGL), EC 4.1.3.4
   Hydroxymethylglutaryl CoA => Acetoacetate + Acetyl-CoA  (cytosol)
   Genes: SR852_RS14200

ICIT transport
1. Isocitrate transport inout via proton symport (ICITt2)
   H+ [extracellular space] + Isocitrate [extracellular space] <=> H+ [cytosol] + Isocitrate [cytosol]
   Genes: SR852_RS01940

Central Metabolism
1. Inositol 2-dehydrogenase (INS2D), EC 1.1.1.18
   Myo-Inositol + NAD+ => H+ + NADH + 2-Inosose  (cytosol)
   Genes: iolG or SR852_RS20910 or SR852_RS08450
2. 3-oxoacid CoA-transferase (Succinyl-CoA: acetoacetate) (OCOAT1), EC 2.8.3.5
   Acetoacetate + Succinyl-CoA => Acetoacetyl-CoA + Succinate  (cytosol)
   Genes: SR852_RS13400 or (SR852_RS13400 and SR852_RS13395)

Fatty acid elongation
1. B-ketoacyl synthetase (palmitate, n-C16:0) (KAS8), EC 2.3.1.85
   Acetyl-CoA + 20 H+ + 7 Malonyl-CoA + 14 NADPH => 7 CO2 + 8 CoA + 6 H2O + Hexadecanoate (n-C16:0) + 14 NADP+  (cytosol)
   Genes: (WP_003178994.1 and fabI and fabD and fabG and fabF) or (fabL and fabD and fabG and fabZ and fabF and SR852_RS19495)

Channel-type facilitator
1. Potassium transport out via proton antiport (Kt3r)
   Potassium [cytosol] + H+ [extracellular space] => H+ [cytosol] + Potassium [extracellular space]
   Genes: SR852_RS08215 or SR852_RS08210 or SR852_RS08205 or SR852_RS08200 or SR852_RS08190 or mnhG

Inositol phosphate metabolism
1. Myo Inositol 1 phosphate synthase (MI1PS), EC 5.5.1.4
   D-Glucose 6-phosphate => 1D-myo-Inositol 1-phosphate  (cytosol)

Inositol Metabolism
1. Methylmalonate-semialdehyde dehydrogenase (malonic semialdehyde) (MMSAD3), EC 1.2.1.27
   CoA + Malonate semialdehyde + NAD+ => Acetyl-CoA + CO2 + NADH  (cytosol)
   Genes: iolA

Respiratory chain
1. NADPHQR
   H+ + NADPH + Menaquinone 6 => NADP+ + Menaquinol 6  (cytosol)
   Genes: SR852_RS01130

Biomass and maintenance functions
1. Nucleoside-triphosphatase (ATP) (NTP1), EC 3.6.4.9
   ATP + H2O => ADP + H+ + Phosphate  (cytosol)
   Genes: ftsH or rsgA or dnaK
2. ATP maintenance requirement (ATPM), EC 3.6.1.15, 3.6.1.3, 3.6.1.5
   ATP + H2O => ADP + H+ + Phosphate  (cytosol)
   Genes: none (spontaneous)

Photorespiration/Glyoxylate Degredation
1. Oxalate decarboxylase (OXADC), EC 4.1.1.2
   H+ + Oxalate => CO2 + Formate  (cytosol)
   Genes: SR852_RS07090

Vitamins and Cofactor Biosynthesis
1. Phosphopantothenate-cysteine ligase (PPNCL), EC 6.3.2.5
   D-4'-Phosphopantothenate + CTP + L-Cysteine => N-((R)-4-Phosphopantothenoyl)-L-cysteine + CDP + H+ + Phosphate  (cytosol)
   Genes: coaBC

Starch metabolism
1. Pullulane hydrolysis by alpha-1,6 pullulanase and ? (PULLe)
   399 H2O + Pullulan (n=1200 repeat units, alpha-1,4 and alph-1,6 bounds) => 400 Maltotriose  (extracellular space)
   Genes: pulA

Vitamin B6 metabolism
1. Pyridoxine oxidase (PYDXNO), EC 1.4.3.5
   O2 + Pyridoxine => Hydrogen peroxide + Pyridoxal  (cytosol)

Raffinose Metabolism
1. Raffinose hydrolyzing enzyme (RAFH), EC 3.2.1.26
   H2O + Raffinose => D-Fructose + Melibiose  (cytosol)
   Genes: SR852_RS04920 or SR852_RS04115

Alternate Carbon source
1. Raffinose hydrolase (RAFHpp), EC 3.2.1.26
   H2O + Raffinose => D-Fructose + Melibiose  (periplasm)
   Genes: SR852_RS04115

Pentose and glucuronate interconversions
1. RBK Dr (RBK_Dr), EC 2.7.1.16, 2.7.1.47
   ATP + D-Ribulose => ADP + H+ + D-Ribulose 5-phosphate  (cytosol)
   Genes: araB

Nucleotides
1. Sulfate adenylyltransferase (SADT), EC 2.7.7.4
   ATP + H+ + Sulfate => Adenosine 5'-phosphosulfate + Diphosphate  (cytosol)
   Genes: sat

PEP-dependent transporter
1. D-sorbitol transport via PEP:Pyr PTS (SBTpts)
   Phosphoenolpyruvate [cytosol] + D-Sorbitol [extracellular space] => Pyruvate [cytosol] + D-Sorbitol 6-phosphate [cytosol]

SUCC transport
1. Succinate transport via ABC system (SUCCabc)
   ATP [cytosol] + H2O [cytosol] + Succinate [extracellular space] => ADP [cytosol] + H+ [cytosol] + Phosphate [cytosol] + Succinate [cytosol]
   Genes: SR852_RS14300

Cofactor and Prosthetic Group Metabolism
1. Hydrogen peroxide reductase (thioredoxin) (THIORDXi), EC 1.11.1.16
   Hydrogen peroxide + Reduced thioredoxin => 2 H2O + Oxidized thioredoxin  (cytosol)
   Genes: (SR852_RS00350 and ahpA) or (bcp and trxA)

Thiamine metabolism
1. Thiaminase (TMN), EC 3.5.99.2
   H2O + Thiamin => 4-Amino-5-hydroxymethyl-2-methylpyrimidine + 4-Methyl-5-(2-hydroxyethyl)-thiazole + H+  (cytosol)
   Genes: tenA

Tryptophan metabolism
1. Tryptophan transaminase (TRPTA), EC 2.6.1.27
   2-Oxoglutarate + L-Tryptophan <=> L-Glutamate + Indolepyruvate  (cytosol)
   Genes: nikB or WP_011201610.1

Aminosugar metabolism
1. UDP-N-acetyl-D-glucosamine 2-epimerase (Hydrolysis) (UAG2EMA), EC 5.1.3.7
   H2O + UDP-N-acetyl-D-glucosamine => N-Acetyl-D-mannosamine + H+ + UDP  (cytosol)
   Genes: wecB

Aromatic Compounds Degradation, Toluene Pathway
1. Toluene monooxygenase  pWW0 (XMO), EC 1.14.13, 1.14.13.
   H+ + NADH + O2 + Toluene => H2O + NAD+ + Benzyl alcohol  (cytosol)